One subsystem of Psychrobacter_sp__S38_bc33__testmultiplegenomes_RAST_fbamodel_SEED_model (TheMEMOLab/SalmonMicrobialGenomeAtlas_SMGA), a genome-scale metabolic model of Psychrobacter sp.: 3 reactions and 11 genes.
The model file names no subsystems; reactions are grouped by the subsystem or pathway that their identifiers have in BiGG, VMH, KEGG or MetaCyc, so a group may be only a fragment of its pathway.

1. ATP:glycerol 3-phosphotransferase, EC 2.7.1.30
   ATP + Glycerol → ADP + H+ + Glycerol-3-phosphate  (cytosol_0)
   Genes: Psychrobacter_sp._S38_bc33__testmultiplegenomes.RAST.CDS.2090

2. Glycerol:NAD+ oxidoreductase, EC 1.1.1.-, 1.1.1.1, 1.1.1.21
   NAD + Glycerol ⇌ NADH + H+ + D-Glyceraldehyde  (cytosol_0)
   Genes: Psychrobacter_sp._S38_bc33__testmultiplegenomes.RAST.CDS.2677 or Psychrobacter_sp._S38_bc33__testmultiplegenomes.RAST.CDS.1015 or Psychrobacter_sp._S38_bc33__testmultiplegenomes.RAST.CDS.2410 or Psychrobacter_sp._S38_bc33__testmultiplegenomes.RAST.CDS.431

3. D-Glyceraldehyde:NAD+ oxidoreductase, EC 1.2.1.3
   H2O + NAD + D-Glyceraldehyde → NADH + 2 H+ + Glycerate  (cytosol_0)
   Genes: Psychrobacter_sp._S38_bc33__testmultiplegenomes.RAST.CDS.430 or Psychrobacter_sp._S38_bc33__testmultiplegenomes.RAST.CDS.2810 or Psychrobacter_sp._S38_bc33__testmultiplegenomes.RAST.CDS.2935 or Psychrobacter_sp._S38_bc33__testmultiplegenomes.RAST.CDS.2139 or Psychrobacter_sp._S38_bc33__testmultiplegenomes.RAST.CDS.2402 or Psychrobacter_sp._S38_bc33__testmultiplegenomes.RAST.CDS.2503

Genes: Psychrobacter_sp._S38_bc33__testmultiplegenomes.RAST.CDS.2090, Psychrobacter_sp._S38_bc33__testmultiplegenomes.RAST.CDS.2677, Psychrobacter_sp._S38_bc33__testmultiplegenomes.RAST.CDS.1015, Psychrobacter_sp._S38_bc33__testmultiplegenomes.RAST.CDS.2410, Psychrobacter_sp._S38_bc33__testmultiplegenomes.RAST.CDS.431, Psychrobacter_sp._S38_bc33__testmultiplegenomes.RAST.CDS.430, Psychrobacter_sp._S38_bc33__testmultiplegenomes.RAST.CDS.2810, Psychrobacter_sp._S38_bc33__testmultiplegenomes.RAST.CDS.2935, Psychrobacter_sp._S38_bc33__testmultiplegenomes.RAST.CDS.2139, Psychrobacter_sp._S38_bc33__testmultiplegenomes.RAST.CDS.2402, Psychrobacter_sp._S38_bc33__testmultiplegenomes.RAST.CDS.2503

Subsystem: Glycerolipid metabolism